Generated from BioCyc Pathway/Genome Database (SystemsBioinformatics/pub-data): D-mannose degradation I
Organism: an organism or community that the file does not name
3 reactions and 1 gene.
The model file names no subsystems; reactions are grouped by the subsystem or pathway that their identifiers have in BiGG, VMH, KEGG or MetaCyc, so a group may be only a fragment of its pathway.

1. MANNPISOM-RXN-MANNOSE-6P//FRUCTOSE-6P.24., EC 5.3.1.8
   alpha-D-mannopyranose 6-phosphate -> beta-D-fructofuranose 6-phosphate  (CCO-CYTOSOL)
   Genes: BP0894

2. MANNPISOM-RXN-CPD-15711//FRUCTOSE-6P.23., EC 5.3.1.8
   beta-D-mannopyranose 6-phosphate -> beta-D-fructofuranose 6-phosphate  (CCO-CYTOSOL)
   Genes: BP0894

3. D-mannose-6-phosphate aldose-ketose-isomerase, EC 5.3.1.8
   D-mannopyranose 6-phosphate -> beta-D-fructofuranose 6-phosphate  (CCO-CYTOSOL)
   Genes: BP0894